35790.36 (emmamglass/Bacterial_Pathogens_GENRE_Database): Purine metabolism
Organism: Rickettsia japonica
41 reactions and 52 genes.
The model file names no subsystems; reactions are grouped by the subsystem or pathway that their identifiers have in BiGG, VMH, KEGG or MetaCyc, so a group may be only a fragment of its pathway.
Identifiers like kbs:EPA93_43445 are KEGG genes, often of other species, which seem to stand in for this genome's matching genes.

- PPi -> dATP in the cytosol. Deoxyadenosine 5'-Triphosphate:Dna Deoxynucleotidyltransferase (Dna-Directed) (EC 2.7.7.7), encoded by kbs:EPA93_43445 or gmo:NCTC11323_00937 or sul:SYO3AOP1_0601 or rfe:RF_1239 or rja:RJP_0450 or rja:RJP_0985 or gen:GM3709_3699 or rhe:Rh054_07330 or mesp:C1M53_11155 or rja:RJP_0891 or rja:RJP_0890 or rja:RJP_0829 or rja:RJP_0178 or rja:RJP_0196.
- dADP + ATP <-> ADP + dATP in the cytosol. Dadp Phosphotransferase (EC 2.7.4.6), encoded by rja:RJP_0055.
- PPi -> dGTP in the cytosol. Deoxyguanosine 5'-Triphosphate:Dna Deoxynucleotidyltransferase (Dna-Directed) (EC 2.7.7.7), encoded by kbs:EPA93_43445 or gmo:NCTC11323_00937 or sul:SYO3AOP1_0601 or rfe:RF_1239 or rja:RJP_0450 or rja:RJP_0985 or gen:GM3709_3699 or rhe:Rh054_07330 or mesp:C1M53_11155 or rja:RJP_0891 or rja:RJP_0890 or rja:RJP_0829 or rja:RJP_0178 or rja:RJP_0196.
- dGDP + ATP <-> ADP + dGTP in the cytosol. Dgdp Phosphotransferase (EC 2.7.4.6), encoded by rja:RJP_0055.
- H2O + dGTP <-> Deoxyguanosine + H+ + Triphosphate in the cytosol. dGTP triphosphohydrolase (EC 3.1.5.1), encoded by rja:RJP_0068.
- H2O + dGTP -> PPi + 2 H+ + dGMP in the cytosol. 2'-Deoxyguanosine 5'-triphosphate diphosphohydrolase (EC 3.6.1.-, 3.6.1.19), encoded by cst:CLOST_0588.
- dGMP + ATP + H+ <-> ADP + dGDP in the cytosol. Dgmp Phosphotransferase (EC 2.7.4.12, 2.7.4.8), encoded by rhe:Rh054_06505.
- GDP + trdrd <-> H2O + dGDP + trdox in the cytosol. 2'-Deoxyguanosine 5'-diphosphate:oxidized-thioredoxin (EC 1.17.4.1), encoded by rja:RJP_0497 or rja:RJP_0498 or rak:A1C_03470.
- ADP + trdrd <-> H2O + dADP + trdox in the cytosol. 2'-Deoxyadenosine 5'-diphosphate:oxidized-thioredoxin (EC 1.17.4.1), encoded by rja:RJP_0497 or rja:RJP_0498 or rak:A1C_03470.
- dAMP + ATP + H+ <-> ADP + dADP in the cytosol. Atp:Damp Phosphotransferase (EC 2.7.4.11, 2.7.4.3), encoded by rja:RJP_0740.
- ATP -> cAMP + PPi + H+ in the cytosol. Adenylate Cyclase, Nucleus (EC 4.6.1.1), encoded by aol:S58_15540 or arp:NIES39_E02730 or lfs:HFV01_24045 or lep:Lepto7376_4199 or bof:FQV39_14950.
- GTP -> cGMP + PPi + H+ in the cytosol. Guanylate Cyclase, Nucleus (EC 4.6.1.1, 4.6.1.2), encoded by aol:S58_15540 or arp:NIES39_E02730 or lfs:HFV01_24045 or lep:Lepto7376_4199 or bof:FQV39_14950.
- APS + PPi -> Sulfate + ATP in the cytosol. Sulfate Adenylyltransferase (EC 2.7.7.4), encoded by sno:Snov_3279 or bsym:CIT39_26695 or mpri:MP3633_1963 or bju:BJ6T_83700 or pmob:HG718_01310.
- ATP + APS <-> 3-phosphoadenylylsulfate + ADP + H+ in the cytosol. Adenylylsulfate Kinase (EC 2.7.1.25), encoded by sno:Snov_3279 or bsym:CIT39_26695 or bju:BJ6T_83700 or pmob:HG718_01310.
- ATP + GTP <-> Guanosine 5'-triphosphate,3'-diphosphate + AMP + 2 H+ in the cytosol. Gtp Diphosphokinase (EC 2.7.6.5), encoded by this:HZT40_19050 or spmi:K663_13850.
- H2O + Guanosine 5'-triphosphate,3'-diphosphate -> Guanosine 3',5'-bis(diphosphate) + Phosphate + H+ in the cytosol. Guanosine-5'-Triphosphate,3'-Diphosphate Pyrophosphatase (EC 3.6.1.11, 3.6.1.40), encoded by rja:RJP_0313 or top:TOPB45_0837 or tid:Thein_0147.
- H2O + Guanosine 3',5'-bis(diphosphate) -> PPi + GDP in the cytosol. Guanosine-3',5'-bis(diphosphate) 3'-pyrophosphohydrolase (EC 3.1.7.2), encoded by rfe:RF_0450 or ras:RAS_09100 or ras:RAS_10060 or rhe:Rh054_06075 or ras:RAS_12510 or spmi:K663_13850.
- L-Aspartate + 5'-Phosphoribosyl-4-carboxy-5-aminoimidazole + ATP -> SAICAR + ADP + Phosphate + 2 H+ in the cytosol. Phosphoribosylaminoimidazole-Succinocarboxamide Synthetase (EC 6.3.2.6), encoded by rja:RJP_0233.
- PPi -> ATP in the cytosol. AMP polynucleotidylexotransferase (EC 2.7.7.19, 2.7.7.48, 2.7.7.6), encoded by rja:RJP_0143 or rhe:Rh054_05415 or rja:RJP_0144 or rhe:Rh054_04875.
- PPi -> GTP in the cytosol. Gtp:Rna Guanylyltransferase (Dna-Directed) (EC 2.7.7.48, 2.7.7.6), encoded by rja:RJP_0143 or rhe:Rh054_05415 or rja:RJP_0144 or rhe:Rh054_04875.
- ATP + IDP <-> ADP + ITP in the cytosol. ATP:IDP phosphotransferase (EC 2.7.4.6), encoded by rja:RJP_0055.
- H2O + ITP -> IMP + PPi + 2 H+ in the cytosol. Inosine 5'-triphosphate pyrophosphohydrolase (EC 3.6.1.-, 3.6.1.19, 3.6.1.8), encoded by cst:CLOST_0588.
- ->. ATP:ADP phosphatransferase, encoded by rja:RJP_0055. Closed in the default model.
- ATP + GDP <-> ADP + GTP in the cytosol. Gdp Phosphotransferase (EC 2.7.4.6), encoded by rja:RJP_0055.
- dIDP + ATP <-> dITP + ADP in the cytosol. Atp:Didp Phosphotransferase (EC 2.7.4.6), encoded by rja:RJP_0055.
- H2O + dITP -> dIMP + PPi + 2 H+ in the cytosol. 2'-Deoxyinosine-5'-triphosphate pyrophosphohydrolase (EC 3.6.1.-, 3.6.1.19), encoded by cst:CLOST_0588.
- ATP + APS -> AppppA + Sulfate + H+ in the cytosol. APS:ATP adenylyltransferase (EC 2.7.7.53), encoded by marm:YQ22_15820.
- H2O + AppppA <-> ATP + AMP + H+ in the cytosol. P1,P4-Bis(5'-Adenosyl)-Tetraphosphate Adenylohydrolase (EC 3.6.1.17, 3.6.1.61), encoded by bdc:DOE51_10590.
- ATP + ADP -> Phosphate + H+ + AppppA in the cytosol. ADP:ATP adenylyltransferase (EC 2.7.7.53), encoded by marm:YQ22_15820.
- H2O + ATP -> ADP + Phosphate + H+ in the cytosol. 3.6.4.9-RXN (EC 3.6.1.15, 3.6.1.3, 3.6.1.5), encoded by saci:Sinac_7086.
- XppppX + H2O -> XMP + XTP + H+ in the cytosol. P1,P4-Bis(5'-nucleosyl)-tetraphosphate nucleotidohydrolase (EC 3.6.1.17), encoded by bdc:DOE51_10590.
- XTP + H2O -> PPi + 2 H+ + XMP in the cytosol. XTP pyrophosphohydrolase (EC 3.6.1.-, 3.6.1.19, 3.6.1.66), encoded by cst:CLOST_0588.
- GppppG + H2O -> GMP + GTP + H+ in the cytosol. Bis(5'-Nucleosyl)-Tetraphosphatase (Asymmetrical) (EC 3.6.1.17), encoded by bdc:DOE51_10590.
- ATP + H+ + GMP <-> ADP + GDP in the cytosol. Guanylate Kinase (EC 2.7.4.8), encoded by rhe:Rh054_06505.
- Phosphate -> GDP in the cytosol. Polyribonucleotide:Phosphate Guanylyltransferase (EC 2.7.7.8), encoded by rja:RJP_0506.
- Phosphate -> ADP in the cytosol. Polyribonucleotide:Phosphate Adenylyltransferase (EC 2.7.7.8), encoded by rja:RJP_0506.
- Guanine + H2O + H+ -> XAN + NH3 in the cytosol. Guanine Deaminase (EC 3.5.4.3), encoded by rru:Rru_A0650.
- H2O + GTP -> PPi + 2 H+ + GMP in the cytosol. GTP diphosphohydrolase (diphosphate-forming) (EC 3.6.1.19, 3.6.1.8), encoded by cst:CLOST_0588.
- ATP + AMP + H+ <-> 2 ADP in the cytosol. Adenylokinase (EC 2.7.4.3), encoded by rja:RJP_0740.
- 10-Formyltetrahydrofolate + AICAR <-> Tetrahydrofolate + FAICAR in the cytosol. 10-Formyltetrahydrofolate:5'-Phosphoribosyl-5-Amino-4-Imidazolecarboxamide Formyltransferase (EC 2.1.2.3), no gene assigned.
- FAICAR -> H2O + IMP in the cytosol. IMP 1,2-hydrolase (decyclizing) (EC 2.1.2.3, 3.5.4.10), no gene assigned.

Genes: kbs:EPA93_43445, gmo:NCTC11323_00937, sul:SYO3AOP1_0601, rfe:RF_1239, rja:RJP_0450, rja:RJP_0985, gen:GM3709_3699, rhe:Rh054_07330, mesp:C1M53_11155, rja:RJP_0891, rja:RJP_0890, rja:RJP_0829, rja:RJP_0178, rja:RJP_0196, aol:S58_15540, arp:NIES39_E02730, lfs:HFV01_24045, lep:Lepto7376_4199, bof:FQV39_14950, sno:Snov_3279, bsym:CIT39_26695, mpri:MP3633_1963, bju:BJ6T_83700, pmob:HG718_01310, this:HZT40_19050, spmi:K663_13850, rja:RJP_0233, rja:RJP_0313, top:TOPB45_0837, tid:Thein_0147, rfe:RF_0450, ras:RAS_09100, ras:RAS_10060, rhe:Rh054_06075, ras:RAS_12510, rja:RJP_0143, rhe:Rh054_05415, rja:RJP_0144, rhe:Rh054_04875, rja:RJP_0055, marm:YQ22_15820, rja:RJP_0497, rja:RJP_0498, rak:A1C_03470, saci:Sinac_7086, bdc:DOE51_10590, rja:RJP_0506, rja:RJP_0068, rru:Rru_A0650, rhe:Rh054_06505, cst:CLOST_0588, rja:RJP_0740